De Novo Triacylglycerol Biosynthesis TG(20:4(5Z,8Z,11Z,14Z)/20:2(11Z,14Z)/22:5(7Z,10Z,13Z,16Z,19Z)) (SMP0141613)

Organism: Mus musculus
Category: Metabolite Pathway / Metabolic

Summary
A triglyceride (TG, triacylglycerol, TAG, or triacylglyceride) is an ester derived from glycerol and three fatty acids. Triglycerides are the main constituents of body fat in humans and other animals, as well as vegetable fat. They are also present in the blood to enable the bidirectional transference of adipose fat and blood glucose from the liver, and are a major component of human skin oils. (Wikipedia) De novo biosynthesis of triglycerides is also known as the phosphatidic acid pathway, and it is mainly associated with the liver and adipose tissue. All membrane-localized enzymes are coloured dark green in the image. First, dihydroxyacetone phosphate (or glycerone phosphate) from glycolysis is used by the cytosolic enzyme glycerol-3-phosphate dehydrogenase [NAD(+)] to synthesize sn-glycerol 3-phosphate. Second, the mitochondrial outer membrane enzyme glycerol-3-phosphate acyltransferase esterifies an acyl-group to the sn-1 position of sn-glycerol 3-phosphate to form 1-acyl-sn-glycerol 3-phosphate (lysophosphatidic acid or LPA). The next three steps are localized to the endoplasmic reticulum membrane. The enzyme 1-acyl-sn-glycerol-3-phosphate acyltransferase converts LPA into phosphatidic acid (1,2-diacyl-sn-glycerol 3-phosphate) by esterifying an acyl-group to the sn-2 position of the glycerol backbone. Next, magnesium-dependent phosphatidate phosphatase catalyzes the conversion of phosphatidic acid into diacylglycerol. Last, the enzyme diacylglycerol O-acyltransferase synthesizes triacylglycerol from diacylglycerol and a fatty acyl-CoA.

Reactions among these elements
1. Dihydroxyacetone phosphate + NADH => Glycerol 3-phosphate + NAD; enzyme: Glycerol-3-phosphate dehydrogenase [NAD(+)], cytoplasmic (Gpd1)
2. Arachidonyl-CoA + Glycerol 3-phosphate => Coenzyme A + LysoPA(20:4(5Z,8Z,11Z,14Z)/0:0); enzyme: Glycerol-3-phosphate acyltransferase (Gpam)
3. LysoPA(20:4(5Z,8Z,11Z,14Z)/0:0) + Eicosadienoyl-CoA => Coenzyme A + PA(20:4(5Z,8Z,11Z,14Z)/20:2(11Z,14Z)); enzyme: 1-Acyl-sn-glycerol-3-phosphate acyltransferase
4. PA(20:4(5Z,8Z,11Z,14Z)/20:2(11Z,14Z)) + Water => DG(20:4(5Z,8Z,11Z,14Z)/20:2(11Z,14Z)/0:0) + Phosphate; enzyme: Phosphatidate phosphatase
5. DG(20:4(5Z,8Z,11Z,14Z)/20:2(11Z,14Z)/0:0) + Clupanodonoyl-CoA => TG(20:4(5Z,8Z,11Z,14Z)/20:2(11Z,14Z)/22:5(7Z,10Z,13Z,16Z,19Z)) + Coenzyme A; enzyme: Diacylglycerol O-acyltransferase

Proteins
Glycerol-3-phosphate dehydrogenase [NAD(+)], cytoplasmic (Gpd1, P13707); Glycerol-3-phosphate dehydrogenase [NAD(+)], cytoplasmic (Gpd1, Q5DTS5); Glycerol-3-phosphate acyltransferase; 1-acyl-sn-glycerol-3-phosphate acyltransferase

Genes in the diagram
Gpam, Agpat1, Lpin1, Dgat1

Metabolites
Arachidonyl-CoA; Clupanodonoyl-CoA; Coenzyme A; DG(20:4(5Z,8Z,11Z,14Z)/20:2(11Z,14Z)/0:0); Dihydroxyacetone phosphate; Eicosadienoyl-CoA; Glycerol 3-phosphate; Hydrogen Ion; LysoPA(20:4(5Z,8Z,11Z,14Z)/0:0); NAD; NADH; PA(20:4(5Z,8Z,11Z,14Z)/20:2(11Z,14Z)); Phosphate; TG(20:4(5Z,8Z,11Z,14Z)/20:2(11Z,14Z)/22:5(7Z,10Z,13Z,16Z,19Z)); Water

References
PMID 3027100, PMID 3755721, PMID 3015943, PMID 1721057, PMID 16682971, PMID 16141072, PMID 9299423, PMID 14656967, PMID 15367102, PMID 11792863, PMID 11138012, PMID 9789033